One subsystem of SRR9206474.asm1 (Gibbons-Lab/2021_microbiome_course_data), a genome-scale metabolic model of an organism or community that the file does not name: 18 reactions and 26 genes.
The model file names no subsystems; reactions are grouped by the subsystem or pathway that their identifiers have in BiGG, VMH, KEGG or MetaCyc, so a group may be only a fragment of its pathway.

1. AADb
   Acetate + ATP ⇌ Acetyl-adenylate + Diphosphate  (cytosol)
   Genes: k141_519_16

2. AADa
   Acetyl-adenylate + CoA ⇌ Acetyl-CoA + AMP  (cytosol)
   Genes: k141_519_16

3. Acetaldehyde dehydrogenase (acetylating), EC 1.2.1.10
   Acetaldehyde + CoA + NAD+ ⇌ Acetyl-CoA + H+ + NADH  (cytosol)
   Genes: k141_2656_2 or k141_519_3
   Rhea 23288, 23289; KEGG R00228; MetaNetX MNXR95210

4. Phosphotransacetylase, EC 2.3.1.8
   Acetyl-CoA + Phosphate ⇌ Acetyl phosphate + CoA  (cytosol)
   Genes: k141_1100_5 or k141_636_41
   Rhea 19521, 19522; KEGG R00230; MetaNetX MNXR103319

5. Acetate kinase, EC 2.7.2.1, 2.7.2.15
   Acetate + ATP ⇌ Acetyl phosphate + ADP  (cytosol)
   Genes: k141_1100_6 or k141_1548_75 or k141_388_1
   Rhea 11352, 11353; KEGG R00315; MetaNetX MNXR95269

6. Succinyl-CoA:acetate CoA transferase, EC 2.8.3.18
   Acetate + Succinyl-CoA ⇌ Acetyl-CoA + Succinate  (cytosol)
   Genes: k141_1739_22
   Rhea 35711, 35712; KEGG R10343; MetaNetX MNXR104636

7. 2-alpha-Hydroxyethylthiamine diphosphate lipoamide
   Hydroxy ethyl Thiamin diphosphate + Lipoamide ⇌ S-Acetyldihydrolipoamide + Thiamine diphosphate  (cytosol)
   Genes: k141_483_16

8. Acetyl-CoA synthetase, EC 6.2.1.1
   Acetate + ATP + CoA → Acetyl-CoA + AMP + Diphosphate  (cytosol)
   Genes: k141_519_16 or k141_892_2
   Rhea 23176, 23177; KEGG R00235; MetaNetX MNXR95413

9. Alcohol dehydrogenase (L-lactaldehyde), EC 1.1.1.21, 1.1.1.6, 1.1.1.78
   L-Lactaldehyde + NAD+ ⇌ H+ + Methylglyoxal + NADH  (cytosol)
   Genes: k141_2656_2
   KEGG R02531, R10715; MetaNetX MNXR95715

10. Aldose reductase (acetol)
   Acetol cytosol + H+ + NADPH → (S)-Propane-1,2-diol + NADP+  (cytosol)
   Genes: k141_2656_2 or k141_3344_1
   MetaNetX MNXR95789

11. D-lactate dehydrogenase, EC 1.1.1.28
   D-Lactate + NAD+ ⇌ H+ + NADH + Pyruvate  (cytosol)
   Genes: k141_1623_55 or k141_606_90
   Rhea 16369, 16370; KEGG R00704; MetaNetX MNXR101037

12. Pyruvate formate lyase, EC 2.3.1.54
   CoA + Pyruvate → Acetyl-CoA + Formate  (cytosol)
   Genes: k141_485_20 or (k141_485_20 and k141_485_21)
   Rhea 11844, 11845; KEGG R00212; MetaNetX MNXR102514

13. Pyruvate flavodoxin oxidoreductase, EC 1.2.7.-, 1.2.7.1
   CoA + Flavodoxin (oxidized) - obsolete + H+ + Pyruvate → Acetyl-CoA + CO2 + Flavodoxin (reduced) - obsolete  (cytosol)
   Genes: (k141_1963_5 and k141_3174_73) or (k141_1963_5 and k141_483_15)
   KEGG R10866; MetaNetX MNXR102515

14. Sodium transport out via ABC system, EC 3.6.3.15, 3.6.3.7
   ATP [cytosol] + H2O [cytosol] + Sodium [cytosol] → ADP [cytosol] + H+ [cytosol] + Sodium [extracellular space] + Phosphate [cytosol]
   Genes: k141_1510_181 or (k141_307_3 and k141_307_4)
   Rhea 14633, 14634; MetaNetX MNXR101802

15. Oxaloacetate decarboxylase, EC 1.1.1.38, 1.1.1.40, 4.1.1.3
   H+ + Oxaloacetate → CO2 + Pyruvate  (cytosol)
   Genes: k141_2676_36 or k141_636_41
   Rhea 15641, 15642; KEGG R00217; MetaNetX MNXR102097

16. Oxaloacetate decarboxylase sodium pump
   H+ [cytosol] + 2 Sodium [cytosol] + Oxaloacetate [cytosol] → CO2 [cytosol] + 2 Sodium [periplasm] + Pyruvate [cytosol]
   Genes: k141_2676_36 and k141_636_27
   MetaNetX MNXR102098

17. Alcohol dehydrogenase  reverse rxn  acetaldehyde   ethanol, EC 1.1.1.1, 1.1.1.71
   Acetaldehyde + H+ + NADH ⇌ Ethanol + NAD+  (cytosol)
   Genes: k141_1523_12 or k141_1996_8 or k141_519_3
   Rhea 25290, 25291; KEGG R00754; MetaNetX MNXR95725

18. Alcohol dehydrogenase (ethanol), EC 1.1.1.1, 1.1.1.71
   Ethanol + NAD+ ⇌ Acetaldehyde + H+ + NADH  (cytosol)
   Genes: k141_1523_12 or k141_1996_8 or k141_519_3
   Rhea 25290, 25291; KEGG R00754; MetaNetX MNXR95725

Genes: k141_519_16, k141_2656_2, k141_519_3, k141_1100_6, k141_1548_75, k141_388_1, k141_483_16, k141_892_2, k141_1523_12, k141_1996_8, k141_3344_1, k141_1623_55, k141_606_90, k141_1510_181, k141_307_3, k141_307_4, k141_2676_36, k141_636_41, k141_636_27, k141_485_20, k141_485_21, k141_1963_5, k141_3174_73, k141_483_15, k141_1100_5, k141_1739_22

Subsystem: Pyruvate metabolism